# Biosynthesis of various antibiotics - Bacillus subtilis subsp. subtilis OH 131.1
KEGG pathway bsus00998
Organism: Bacillus subtilis subsp. subtilis OH 131.1 (Prokaryotes > Bacteria > Bacilli > Bacillus)
Projected from a reference pathway through KEGG orthologs, so not all of it need apply to this organism.
Class: Metabolism > Biosynthesis of other secondary metabolites

[Bacilysin biosynthesis, prephenate => bacilysin (module M00787, complete in this genome)]
Step 1: Prephenate => 3-[(4R)-4-Hydroxycyclohexa-1,5-dien-1-yl]-2-oxopropanoate. Prephenate <=> 3-[(4R)-4-Hydroxycyclohexa-1,5-dien-1-yl]-2-oxopropanoate + CO2 (R10934, EC 4.1.1.100). Catalysed by prephenate decarboxylase: Q433_20785.
Step 2: 3-[(4R)-4-Hydroxycyclohexa-1,5-dien-1-yl]-2-oxopropanoate <=> 3-[(1E,4R)-4-Hydroxycyclohex-2-en-1-ylidene]-2-oxopropanoate (R11065, EC 5.3.3.19). Catalysed by 3-[(4R)-4-hydroxycyclohexa-1,5-dien-1-yl]-2-oxopropanoate isomerase: Q433_20780.
Step 3: 3-[(1E,4R)-4-Hydroxycyclohex-2-en-1-ylidene]-2-oxopropanoate => (3E)-3-[(1R,5R,6S)-5-Hydroxy-7-oxabicyclo[4.1.0]heptan-2-ylidene]-2-oxopropanoate. Reaction R11066. No gene is listed for this step.
Step 4: (3E)-3-[(1R,5R,6S)-5-Hydroxy-7-oxabicyclo[4.1.0]heptan-2-ylidene]-2-oxopropanoate => 3-[(1R,2S,5R,6S)-5-Hydroxy-7-oxabicyclo[4.1.0]heptan-2-yl]-2-oxopropanoate. (3E)-3-[(1R,5R,6S)-5-Hydroxy-7-oxabicyclo[4.1.0]heptan-2-ylidene]-2-oxopropanoate + NADH + H+ <=> 3-[(1R,2S,5R,6S)-5-Hydroxy-7-oxabicyclo[4.1.0]heptan-2-yl]-2-oxopropanoate + NAD+ (R11067). Catalysed by bacilysin biosynthesis oxidoreductase BacG: Q433_20755.
Step 5: 3-[(1R,2S,5R,6S)-5-Hydroxy-7-oxabicyclo[4.1.0]heptan-2-yl]-2-oxopropanoate => L-Dihydroanticapsin. 3-[(1R,2S,5R,6S)-5-Hydroxy-7-oxabicyclo[4.1.0]heptan-2-yl]-2-oxopropanoate + L-Phenylalanine <=> L-Dihydroanticapsin + Phenylpyruvate (R11068). Catalysed by bacilysin biosynthesis transaminase BacF: Q433_20760.
Step 6: L-Dihydroanticapsin => L-Anticapsin. L-Dihydroanticapsin + NAD+ <=> L-Anticapsin + NADH + H+ (R10917, EC 1.1.1.385). Catalysed by dihydroanticapsin dehydrogenase: Q433_20775.
Step 7: L-Anticapsin => Bacilysin. L-Anticapsin + L-Alanine + ATP <=> Bacilysin + Orthophosphate + ADP (R11064, EC 6.3.2.49). Catalysed by L-alanine-L-anticapsin ligase: Q433_20770.

[Kanosamine biosynthesis, glucose-6P => kanosamine (module M00877, complete in this genome)]
Step 1: D-Glucose 6-phosphate => 3-Dehydro-D-glucose 6-phosphate. D-Glucose 6-phosphate + NAD+ <=> 3-Dehydro-D-glucose 6-phosphate + NADH + H+ (R10519, EC 1.1.1.361). Catalysed by glucose-6-phosphate 3-dehydrogenase: Q433_05960.
Step 2: 3-Dehydro-D-glucose 6-phosphate => Kanosamine 6-phosphate. Kanosamine 6-phosphate + 2-Oxoglutarate <=> 3-Dehydro-D-glucose 6-phosphate + L-Glutamate (R10698, EC 2.6.1.104). Catalysed by 3-dehydro-glucose-6-phosphate---glutamate transaminase: Q433_05970.
Step 3: Kanosamine 6-phosphate => Kanosamine. Kanosamine 6-phosphate + H2O <=> Kanosamine + Orthophosphate (R10547, EC 3.1.3.92). Catalysed by kanosamine-6-phosphate phosphatase: Q433_05965.

[Further reactions]
- Anthraniloyl-CoA => 2-Methylquinolin-4-ol. Anthraniloyl-CoA + 2 Malonyl-CoA <=> 2-Methylquinolin-4-ol + 3 CO2 + 3 CoA (R12049, EC 2.3.1.-). Catalysed by acyl carrier protein: Q433_09115.

[Compounds on the reference map, across all species]
ATP; Pyruvate; Acetyl-CoA; L-Glutamate; 2-Oxoglutarate; Oxaloacetate; L-Aspartate; FMN; L-Arginine; L-Serine; Phosphoenolpyruvate; L-Ornithine; L-Tyrosine; Malonyl-CoA; D-Fructose 6-phosphate; Nitrite; D-Glucose 6-phosphate; Anthranilate; Isopentenyl diphosphate; 3-Phospho-D-glycerate; Chorismate; Prephenate; D-Erythrose 4-phosphate; Geranylgeranyl diphosphate; L-Aspartate 4-semialdehyde; trans,trans-Farnesyl diphosphate; O-Acetyl-L-serine; O-Phospho-L-serine; 3-(4-Hydroxyphenyl)pyruvate; Puromycin; Pentalenene; Anthraniloyl-CoA; 3-Phosphonopyruvate; Phosphonoacetaldehyde; L-2,3-Diaminopropanoate; N(omega)-Hydroxyarginine; 2-Hydroxyethylphosphonate; (S)-2-Hydroxypropylphosphonate; Fosfomycin; 3'-Keto-3'-deoxy-ATP; 3'-Keto-3'-deoxy-AMP; 3'-Amino-3'-deoxy-AMP; N6,N6,O-Tridemethylpuromycin-5'-phosphate; N-Acetyl-N6,N6,O-tridemethylpuromycin-5'-phosphate; N-Acetyl-N6,O-didemethylpuromycin-5'-phosphate; N-Acetyl-O-demethylpuromycin-5'-phosphate; N-Acetyl-O-demethylpuromycin; N-Acetylpuromycin; Hydroxyurea; Cycloserine; Fumagillin; Aurachin D; 3-Amino-4-hydroxybenzoate; Kanosamine; Kanosamine 6-phosphate; Terpentetriene; Terpentedienyl diphosphate; Pentalen-13-al; Pentalenolactone F; Pentalenolactone D; 1-Deoxy-11-oxopentalenate; Neopentalenolactone D; 1-Deoxy-11beta-hydroxypentalenate; 1-Deoxypentalenate; Pentalenate; Pentalenolactone; O-Ureido-L-serine; O-Ureido-D-serine; 3-Dehydro-D-glucose 6-phosphate; L-Dihydroanticapsin; L-Anticapsin; Bacilysin; 3-[(4R)-4-Hydroxycyclohexa-1,5-dien-1-yl]-2-oxopropanoate; N3-Fumaroyl-L-2,3-diaminopropanoate; Dapdiamide A; Dapdiamide B; Dapdiamide C; 3-{[(2E)-4-Amino-4-oxobut-2-enoyl]amino}-L-alanine; 3-[(1E,4R)-4-Hydroxycyclohex-2-en-1-ylidene]-2-oxopropanoate; (3E)-3-[(1R,5R,6S)-5-Hydroxy-7-oxabicyclo[4.1.0]heptan-2-ylidene]-2-oxopropanoate; 3-[(1R,2S,5R,6S)-5-Hydroxy-7-oxabicyclo[4.1.0]heptan-2-yl]-2-oxopropanoate; Terpentecin; Aurachin B; 4-Hydroxy-2-methyl-3-oxo-4-[(2E,6E)-farnesyl]-3,4-dihydroquinoline 1-oxide; Aurachin C; N-[(2S)-2-Amino-2-carboxyethyl]-L-glutamate; 8-Amino-8-demethylriboflavin; Roseoflavin; 8-Demethyl-8-(methylamino)riboflavin; 8-Demethyl-8-formylriboflavin 5'-phosphate; 8-Carboxy-8-demethylriboflavin 5'-phosphate; 8-Amino-8-demethylriboflavin 5'-phosphate; 2-Methylquinolin-4-ol; Aurachin B epoxide; Aurachin A; Cytidine 5'-{[hydroxy(2-hydroxyethyl)phosphonoyl]phosphate}; Cytidine 5'-({hydroxy[(S)-2-hydroxypropyl]phosphonoyl}phosphate); (2S)-2-Nitrobutanedioate; Cremeomycin; 3-Amino-2-hydroxy-4-methoxybenzoate; 3-Amino-2,4-dihydroxybenzoate; (+)-exo-beta-Bergamotene; Fumagillol; 5-Dehydrofumagillol; 5-Dehydro-6-demethoxyfumagillol; 5-Dehydro-6-demethoxy-6-hydroxyfumagillol; Prefumagillin; Dodecapentaenoyl-[acyl-carrier protein]

[Modules complete in this genome]
- Kanosamine biosynthesis, glucose-6P => kanosamine (M00877)
- Bacilysin biosynthesis, prephenate => bacilysin (M00787)

[Related pathways]
- Glycolysis / Gluconeogenesis; Citrate cycle (TCA cycle); Pentose phosphate pathway; Arginine biosynthesis; Alanine, aspartate and glutamate metabolism; Glycine, serine and threonine metabolism; Phenylalanine, tyrosine and tryptophan biosynthesis; Terpenoid backbone biosynthesis
